Lysine biosynthesis - Chryseobacterium sp. D764
KEGG pathway chrd00300
Organism: Chryseobacterium sp. D764 (Prokaryotes > Bacteria > Bacteroidota > Chryseobacterium)
Derived from the reference map by orthology, which does not show that the pathway is active here.
Only part of this genome's gene assignments is listed here.
Class: Metabolism > Amino acid metabolism

[Lysine biosynthesis, DAP aminotransferase pathway, aspartate => lysine (module M00527, partly present)]
(1) L-Aspartate => 4-Phospho-L-aspartate. ATP + L-Aspartate <=> ADP + 4-Phospho-L-aspartate (R00480, EC 2.7.2.4). Catalysed by bifunctional aspartokinase / homoserine dehydrogenase 1: thrA (KYG33_11000).
(2) 4-Phospho-L-aspartate => L-Aspartate 4-semialdehyde. Reaction R02291.
(3) L-Aspartate 4-semialdehyde => (2S,4S)-4-Hydroxy-2,3,4,5-tetrahydrodipicolinate. Reaction R10147.
(4) (2S,4S)-4-Hydroxy-2,3,4,5-tetrahydrodipicolinate => 2,3,4,5-Tetrahydrodipicolinate. 2,3,4,5-Tetrahydrodipicolinate + NAD+ + H2O <=> (2S,4S)-4-Hydroxy-2,3,4,5-tetrahydrodipicolinate + NADH + H+ (R04198, EC 1.17.1.8). Catalysed by 4-hydroxy-tetrahydrodipicolinate reductase: dapB (KYG33_20455). Alternatively: 2,3,4,5-Tetrahydrodipicolinate + NADP+ + H2O <=> (2S,4S)-4-Hydroxy-2,3,4,5-tetrahydrodipicolinate + NADPH + H+ (R04199, EC 1.17.1.8). Catalysed by 4-hydroxy-tetrahydrodipicolinate reductase: dapB.
(5) 2,3,4,5-Tetrahydrodipicolinate <=> LL-2,6-Diaminoheptanedioate. Reaction R07613.
(6) LL-2,6-Diaminoheptanedioate <=> meso-2,6-Diaminoheptanedioate (R02735, EC 5.1.1.7). Catalysed by diaminopimelate epimerase: dapF (KYG33_00270).
(7) meso-2,6-Diaminoheptanedioate => L-Lysine. meso-2,6-Diaminoheptanedioate <=> L-Lysine + CO2 (R00451, EC 4.1.1.20). Catalysed by diaminopimelate decarboxylase: lysA (KYG33_13855).

[Further reactions]
  UDP-N-acetylmuramoyl-L-alanyl-gamma-D-glutamyl-meso-2,6-diaminopimelate => UDP-N-acetylmuramoyl-L-alanyl-D-glutamyl-6-carboxy-L-lysyl-D-alanyl-D-alanine. ATP + UDP-N-acetylmuramoyl-L-alanyl-gamma-D-glutamyl-meso-2,6-diaminopimelate + D-Alanyl-D-alanine <=> ADP + Orthophosphate + UDP-N-acetylmuramoyl-L-alanyl-D-glutamyl-6-carboxy-L-lysyl-D-alanyl-D-alanine (R04617, EC 6.3.2.10). Catalysed by UDP-N-acetylmuramoyl-tripeptide--D-alanyl-D-alanine ligase: murF (KYG33_08440).
  L-Homoserine <=> L-Aspartate 4-semialdehyde. L-Homoserine + NAD+ <=> L-Aspartate 4-semialdehyde + NADH + H+ (R01773, EC 1.1.1.3). Catalysed by bifunctional aspartokinase / homoserine dehydrogenase 1: thrA.
  L-Homoserine <=> L-Aspartate 4-semialdehyde. L-Homoserine + NADP+ <=> L-Aspartate 4-semialdehyde + NADPH + H+ (R01775, EC 1.1.1.3). Catalysed by bifunctional aspartokinase / homoserine dehydrogenase 1: thrA.
